iML1515 merged with rp_004_0005 (brsynth/dAMN-main-release): Biomass and maintenance functions
Organism: Escherichia coli str. K-12 substr. MG1655
4 reactions and 2 genes.
The model file names no subsystems; reactions are grouped by the subsystem or pathway that their identifiers have in BiGG, VMH, KEGG or MetaCyc, so a group may be only a fragment of its pathway.

1. ATP maintenance requirement (ATPM), EC 3.6.1.5, 3.6.3.34, 3.6.3.20, 3.6.3.53, 3.6.3.8, 3.6.3.32, 3.6.4.12, 3.6.3.48, 3.6.3.40, 3.6.3.9, 3.6.3.23, 3.6.3.22, 3.6.3.54, 3.6.3.1, 3.6.1.8, 3.6.3.29, 3.6.3.17, 3.6.3.50, 3.6.3.39, 3.6.3.19, 3.6.3.4, 3.6.3.35, 3.6.3.16, 3.6.4.4, 3.6.3.37, 3.6.4.8, 3.6.3.31, 3.6.3.6, 3.6.4.5, 3.6.3.52, 3.6.3.2, 3.6.3.14, 3.6.3.51, 3.6.3.25, 3.6.3.38, 3.6.3.33, 3.6.3.43, 3.6.4.10, 3.6.4.13, 3.6.3.3, 3.6.3.10, 3.6.3.24, 3.6.3.44, 3.6.3.15, 3.6.3.5, 3.6.1.3, 3.6.1.15, 3.6.4.2, 3.6.4.3, 3.6.3.42, 3.6.3.11, 3.6.3.28, 3.6.3.30, 3.6.4.1, 3.6.4.11, 3.6.3.47, 3.6.4.6, 3.6.3.36, 3.6.3.21, 3.6.3.12, 3.6.3.18, 3.6.3.26, 3.6.3.27, 3.6.3.7, 3.6.4.9, 3.6.4.7, 3.6.3.46, 3.6.3.41, 3.6.3.49
   ATP + H2O => ADP + H+ + Phosphate  (cytosol)
   Rhea 13066, 13065; KEGG R00086; MetaNetX MNXR96131

2. Nucleoside-triphosphatase (ATP) (NTP1), EC 3.6.1.5, 3.6.3.34, 3.6.3.20, 3.6.3.53, 3.6.3.8, 3.6.3.32, 3.6.4.12, 3.6.3.48, 3.6.3.40, 3.6.3.9, 3.6.3.23, 3.6.3.22, 3.6.3.54, 3.6.3.1, 3.6.1.8, 3.6.3.29, 3.6.3.17, 3.6.3.50, 3.6.3.39, 3.6.3.19, 3.6.3.4, 3.6.3.35, 3.6.3.16, 3.6.4.4, 3.6.3.37, 3.6.4.8, 3.6.3.31, 3.6.3.6, 3.6.4.5, 3.6.3.52, 3.6.3.2, 3.6.3.14, 3.6.3.51, 3.6.3.25, 3.6.3.38, 3.6.3.33, 3.6.3.43, 3.6.4.10, 3.6.4.13, 3.6.3.3, 3.6.3.10, 3.6.3.24, 3.6.3.44, 3.6.3.15, 3.6.3.5, 3.6.1.3, 3.6.1.15, 3.6.4.2, 3.6.4.3, 3.6.3.42, 3.6.3.11, 3.6.3.28, 3.6.3.30, 3.6.4.1, 3.6.4.11, 3.6.3.47, 3.6.4.6, 3.6.3.36, 3.6.3.21, 3.6.3.12, 3.6.3.18, 3.6.3.26, 3.6.3.27, 3.6.3.7, 3.6.4.9, 3.6.4.7, 3.6.3.46, 3.6.3.41, 3.6.3.49
   ATP + H2O => ADP + H+ + Phosphate  (cytosol)
   Genes: hscC [b0650] or rsgA [b4161]
   Rhea 13066, 13065; KEGG R00086; MetaNetX MNXR96131

3. E. coli biomass objective function (iML1515) - core - with 75.37 GAM estimate (BIOMASS_Ec_iML1515_core_75p37M)
   0.000223 10-Formyltetrahydrofolate [cytosol] + 2.6e-05 [2Fe-2S] iron-sulfur cluster [cytosol] + 0.000223 2-Octaprenyl-6-hydroxyphenol [cytosol] + 0.00026 [4Fe-4S] iron-sulfur cluster [cytosol] + 0.513689 L-Alanine [cytosol] + 0.000223 S-Adenosyl-L-methionine [cytosol] + 0.295792 L-Arginine [cytosol] + 0.241055 L-Asparagine [cytosol] + 0.241055 L-Aspartate [cytosol] + 75.5522 ATP [cytosol] + 2e-06 Biotin [cytosol] + 0.005205 Calcium [cytosol] + 0.005205 Chloride [cytosol] + 0.000576 CoA [cytosol] + 2.5e-05 Co2+ [cytosol] + 0.133508 CTP [cytosol] + 0.000709 Copper [cytosol] + 0.09158 L-Cysteine [cytosol] + 0.026166 DATP [cytosol] + 0.027017 DCTP [cytosol] + 0.027017 DGTP [cytosol] + 0.026166 DTTP [cytosol] + 0.000223 FAD [cytosol] + 0.006715 Fe2+ [cytosol] + 0.007808 Iron (Fe3+) [cytosol] + 0.26316 L-Glutamine [cytosol] + 0.26316 L-Glutamate [cytosol] + 0.612638 Glycine [cytosol] + 0.215096 GTP [cytosol] + 70.0288 H2O [cytosol] + 0.094738 L-Histidine [cytosol] + 0.290529 L-Isoleucine [cytosol] + 0.195193 Potassium [cytosol] + 0.019456 KDO(2)-lipid IV(A) [extracellular space] + 0.450531 L-Leucine [cytosol] + 0.343161 L-Lysine [cytosol] + 0.153686 L-Methionine [cytosol] + 0.008675 Magnesium [cytosol] + 0.000223 5,10-Methylenetetrahydrofolate [cytosol] + 0.000691 Manganese [cytosol] + 7e-06 Molybdate [cytosol] + 0.013894 Two disacharide linked murein units, pentapeptide crosslinked tetrapeptide (A2pm->D-ala) (middle of chain) [periplasm] + 0.001831 NAD+ [cytosol] + 0.000447 NADP+ [cytosol] + 0.013013 Ammonium [cytosol] + 0.000323 Nickel [cytosol] + 0.063814 Phosphatidylethanolamine (dihexadecanoyl, n-C16:0) [periplasm] + 0.075214 Phosphatidylethanolamine (dihexadec-9enoyl, n-C16:1) [periplasm] + 0.185265 L-Phenylalanine [cytosol] + 0.000223 Protoheme [cytosol] + 0.221055 L-Proline [cytosol] + 0.000223 Pyridoxal 5'-phosphate [cytosol] + 0.000223 Riboflavin [cytosol] + 0.215792 L-Serine [cytosol] + 0.000223 Siroheme [cytosol] + 0.004338 Sulfate [cytosol] + 9.8e-05 Succinyl-CoA [cytosol] + 0.000223 5,6,7,8-Tetrahydrofolate [cytosol] + 0.000223 Thiamine diphosphate [cytosol] + 0.253687 L-Threonine [cytosol] + 0.056843 L-Tryptophan [cytosol] + 0.137896 L-Tyrosine [cytosol] + 5.5e-05 Undecaprenyl diphosphate [cytosol] + 0.144104 UTP [cytosol] + 0.423162 L-Valine [cytosol] + 0.000341 Zinc [cytosol] => 75.3772 ADP [cytosol] + 75.3772 H+ [cytosol] + 75.3732 Phosphate [cytosol] + 0.773903 Diphosphate [cytosol]

4. E. coli biomass objective function (iML1515) - WT - with 75.37 GAM estimate (BIOMASS_Ec_iML1515_WT_75p37M)
   0.000223 10-Formyltetrahydrofolate [cytosol] + 0.000223 2-Demethylmenaquinol 8 [cytosol] + 2.5e-05 [2Fe-2S] iron-sulfur cluster [cytosol] + 0.000248 [4Fe-4S] iron-sulfur cluster [cytosol] + 0.000223 5-Methyltetrahydrofolate [cytosol] + 0.000279 Acetyl-CoA [cytosol] + 0.000223 Adenosylcobalamin [cytosol] + 0.499149 L-Alanine [cytosol] + 0.000223 S-Adenosyl-L-methionine [cytosol] + 0.28742 L-Arginine [cytosol] + 0.234232 L-Asparagine [cytosol] + 0.234232 L-Aspartate [cytosol] + 75.5522 ATP [cytosol] + 2e-06 Biotin [cytosol] + 0.004952 Calcium [cytosol] + 0.000223 Chorismate [cytosol] + 0.004952 Chloride [cytosol] + 0.002944 Cardiolipin (tetrahexadecanoyl, n-C16:0) [periplasm] + 0.00229 Cardiolipin (tetrahexadec-9-enoyl, n-C16:1) [periplasm] + 0.00118 Cardiolipin (tetraoctadec-11-enoyl, n-C18:1) [periplasm] + 0.000168 CoA [cytosol] + 2.4e-05 Co2+ [cytosol] + 0.008151 Core oligosaccharide lipid A [extracellular space] + 0.129799 CTP [cytosol] + 0.000674 Copper [cytosol] + 0.088988 L-Cysteine [cytosol] + 0.024805 DATP [cytosol] + 0.025612 DCTP [cytosol] + 0.025612 DGTP [cytosol] + 0.024805 DTTP [cytosol] + 0.000223 Enterochelin [cytosol] + 0.000223 FAD [cytosol] + 0.006388 Fe2+ [cytosol] + 0.007428 Iron (Fe3+) [cytosol] + 0.255712 L-Glutamine [cytosol] + 0.255712 L-Glutamate [cytosol] + 0.595297 Glycine [cytosol] + 0.154187 Glycogen [cytosol] + 0.000223 Reduced glutathione [cytosol] + 0.209121 GTP [cytosol] + 70.0288 H2O [cytosol] + 0.000223 Heme O [cytosol] + 0.092056 L-Histidine [cytosol] + 0.282306 L-Isoleucine [cytosol] + 0.18569 Potassium [cytosol] + 0.437778 L-Leucine [cytosol] + 3e-06 Lipoate (protein bound) [cytosol] + 0.333448 L-Lysine [cytosol] + 3.1e-05 Malonyl CoA [cytosol] + 0.149336 L-Methionine [cytosol] + 0.008253 Magnesium [cytosol] + 0.000223 5,10-Methylenetetrahydrofolate [cytosol] + 0.000658 Manganese [cytosol] + 7e-06 Molybdate [cytosol] + 7e-06 Molybdopterin cytosine dinucleotide [cytosol] + 7e-06 Molybdopterin guanine dinucleotide [cytosol] + 0.000223 Menaquinol 8 [cytosol] + 0.001345 Two linked disacharide tripeptide murein units (uncrosslinked, middle of chain) [periplasm] + 0.000605 Two disacharide linked murein units, tripeptide crosslinked tetrapeptide (A2pm->D-ala) (middle of chain) [periplasm] + 0.005381 Two linked disacharide tetrapeptide murein units (uncrosslinked, middle of chain) [periplasm] + 0.005448 Two disacharide linked murein units, tetrapeptide corsslinked tetrapeptide (A2pm->D-ala) (middle of chain) [periplasm] + 0.000673 Three disacharide linked murein units (tetrapeptide crosslinked tetrapeptide (A2pm->D-ala) & tetrapeptide corsslinked tetrapeptide (A2pm->D-ala)) (middle of chain) [periplasm] + 0.001787 NAD+ [cytosol] + 4.5e-05 NADH [cytosol] + 0.000112 NADP+ [cytosol] + 0.000335 NADPH [cytosol] + 0.012379 Ammonium [cytosol] + 0.000307 Nickel [cytosol] + 0.044164 Phosphatidylethanolamine (dihexadecanoyl, n-C16:0) [periplasm] + 0.03435 Phosphatidylethanolamine (dihexadec-9enoyl, n-C16:1) [periplasm] + 0.017704 Phosphatidylethanolamine (dioctadec-11-enoyl, n-C18:1) [periplasm] + 0.010599 Phosphatidylglycerol (dihexadecanoyl, n-C16:0) [periplasm] + 0.008244 Phosphatidylglycerol (dihexadec-9-enoyl, n-C16:1) [periplasm] + 0.004249 Phosphatidylglycerol (dioctadec-11-enoyl, n-C18:1) [periplasm] + 0.180021 L-Phenylalanine [cytosol] + 0.000223 Protoheme [cytosol] + 0.214798 L-Proline [cytosol] + 0.03327 Putrescine [cytosol] + 0.000223 Pyridoxal 5'-phosphate [cytosol] + 0.000223 Ubiquinol-8 [cytosol] + 0.000223 Riboflavin [cytosol] + 0.209684 L-Serine [cytosol] + 0.000223 Siroheme [cytosol] + 0.004126 Sulfate [cytosol] + 0.006744 Spermidine [cytosol] + 9.8e-05 Succinyl-CoA [cytosol] + 0.000223 5,6,7,8-Tetrahydrofolate [cytosol] + 0.000223 Thiamine diphosphate [cytosol] + 0.246506 L-Threonine [cytosol] + 0.055234 L-Tryptophan [cytosol] + 0.133993 L-Tyrosine [cytosol] + 5.5e-05 Undecaprenyl diphosphate [cytosol] + 0.140101 UTP [cytosol] + 0.411184 L-Valine [cytosol] + 0.000324 Zinc [cytosol] => 75.3772 ADP [cytosol] + 75.3772 H+ [cytosol] + 75.3732 Phosphate [cytosol] + 0.749831 Diphosphate [cytosol]